SRR9220387.asm1 (Gibbons-Lab/2021_microbiome_course_data): Tyrosine, Tryptophan, and Phenylalanine Metabolism
Organism: an organism or community that the file does not name
25 reactions and 35 genes.
The model file names no subsystems; reactions are grouped by the subsystem or pathway that their identifiers have in BiGG, VMH, KEGG or MetaCyc, so a group may be only a fragment of its pathway.

- H2O + Indole 3 acetaldehyde + NADP+ -> 2 H+ + Indole 3 acetate + NADPH in the cytosol. Aldehyde dehydrogenase  indole 3 acetaldehyde  NADP (EC 1.2.1.5), encoded by k141_156_5. MetaNetX MNXR95746.
- D-Erythrose 4-phosphate + H2O + Phosphoenolpyruvate -> 2-Dehydro-3-deoxy-D-arabino-heptonate 7-phosphate + Phosphate in the cytosol. 3-deoxy-D-arabino-heptulosonate 7-phosphate synthetase (EC 2.5.1.54), encoded by k141_145_5 or k141_14_21 or k141_48_11. Rhea 14717, 14718; KEGG R01826; MetaNetX MNXR97218.
- 2-Dehydro-3-deoxy-D-arabino-heptonate 7-phosphate -> 3-Dehydroquinate + Phosphate in the cytosol. 3-dehydroquinate synthase (EC 4.2.3.4), encoded by k141_165_46 or k141_97_124. Rhea 21968, 21969; KEGG R03083; MetaNetX MNXR97447.
- 3-Dehydroquinate -> 3-Dehydroshikimate + H2O in the cytosol. 3-dehydroquinate dehydratase, irreversible (EC 4.2.1.10), encoded by k141_14_28 or k141_48_23 or k141_97_124. Rhea 21096, 21097; KEGG R03084; MetaNetX MNXR97449.
- 3-Dehydroshikimate + H+ + NADPH <-> NADP+ + Shikimate in the cytosol. Shikimate dehydrogenase (EC 1.1.1.25, 1.1.1.282), encoded by k141_48_24 or k141_79_3 or k141_97_124. Rhea 17737, 17738; KEGG R02413; MetaNetX MNXR104378.
- ATP + Shikimate -> ADP + H+ + Shikimate 5-phosphate in the cytosol. Shikimate kinase (EC 2.7.1.71), encoded by k141_149_5 or k141_165_46 or k141_165_47 or k141_97_124. Rhea 13121, 13122; KEGG R02412; MetaNetX MNXR104379.
- Phosphoenolpyruvate + Shikimate 5-phosphate <-> 5-O-(1-Carboxyvinyl)-3-phosphoshikimate + Phosphate in the cytosol. 3-phosphoshikimate 1-carboxyvinyltransferase (EC 2.5.1.19), encoded by k141_97_124. Rhea 21256, 21257; KEGG R03460; MetaNetX MNXR103226.
- 5-O-(1-Carboxyvinyl)-3-phosphoshikimate -> Chorismate + Phosphate in the cytosol. Chorismate synthase (EC 4.2.3.5), encoded by k141_89_77. Rhea 21020, 21021; KEGG R01714; MetaNetX MNXR96709.
- Chorismate + L-Glutamine -> Anthranilate + L-Glutamate + H+ + Pyruvate in the cytosol. Anthranilate synthase (EC 4.1.3.27), encoded by k141_164_84 or k141_164_85 or k141_165_23 or k141_4_89 or (k141_164_84 and k141_164_85) or (k141_164_85 and k141_165_23) or (k141_164_85 and k141_36_123) or (k141_165_23 and k141_4_89). Rhea 21732, 21733; KEGG R00986; MetaNetX MNXR95843.
- Anthranilate + 5-Phospho-alpha-D-ribose 1-diphosphate -> Diphosphate + N-(5-Phospho-D-ribosyl)anthranilate in the cytosol. Anthranilate phosphoribosyltransferase (EC 2.4.2.18), encoded by k141_164_84 or k141_164_85. Rhea 11768, 11769; KEGG R01073; MetaNetX MNXR95842.
- N-(5-Phospho-D-ribosyl)anthranilate -> 1-(2-Carboxyphenylamino)-1-deoxy-D-ribulose 5-phosphate in the cytosol. Phosphoribosylanthranilate isomerase (irreversible) (EC 5.3.1.24), encoded by k141_164_83 or k141_36_124. Rhea 21540, 21541; KEGG R03509; MetaNetX MNXR103156.
- 1-(2-Carboxyphenylamino)-1-deoxy-D-ribulose 5-phosphate + H+ -> C'-(3-Indolyl)-glycerol 3-phosphate + CO2 + H2O in the cytosol. Indole-3-glycerol-phosphate synthase (EC 4.1.1.48), encoded by k141_164_83 or k141_165_23. Rhea 23476, 23477; KEGG R03508; MetaNetX MNXR100814.
- C'-(3-Indolyl)-glycerol 3-phosphate + L-Serine -> Glyceraldehyde 3-phosphate + H2O + L-Tryptophan in the cytosol. Tryptophan synthase (indoleglycerol phosphate) (EC 4.2.1.20), encoded by k141_164_81 or k141_164_82 or (k141_164_81 and k141_164_82). Rhea 10532, 10533; KEGG R02722; MetaNetX MNXR104343.
- H2O + L-Tryptophan <-> Indole + Ammonium + Pyruvate in the cytosol. Tryptophanase (L-tryptophan) (EC 4.1.99.1), encoded by k141_112_51. Rhea 19553, 19554; KEGG R00673; MetaNetX MNXR104941.
- Indole + L-Serine -> H2O + L-Tryptophan in the cytosol. Tryptophan synthase (indole) (EC 4.2.1.122, 4.2.1.20), encoded by k141_164_82 or (k141_164_81 and k141_164_82). Rhea 26434, 26435; KEGG R00674; MetaNetX MNXR104946.
- C'-(3-Indolyl)-glycerol 3-phosphate -> Glyceraldehyde 3-phosphate + Indole in the cytosol. Tryptophan synthase (indoleglycerol phosphate) (EC 4.1.2.8, 4.2.1.20), encoded by k141_164_81 or k141_164_82 or (k141_164_81 and k141_164_82). Rhea 14081, 14082; KEGG R02340; MetaNetX MNXR99889.
- 2-Oxoglutarate + L-Phenylalanine <-> L-Glutamate + Phenylpyruvate in the cytosol. Phenylalanine transaminase (EC 2.6.1.1, 2.6.1.5, 2.6.1.57, 2.6.1.9), encoded by k141_129_6 or k141_148_85 or k141_166_31 or k141_36_121 or k141_48_94 or k141_51_45 or k141_89_113 or k141_89_38 or k141_97_144. Rhea 25152, 25153; KEGG R00694; MetaNetX MNXR126234.
- 2-Oxoglutarate + L-Tyrosine <-> 3-(4-Hydroxyphenyl)pyruvate + L-Glutamate in the cytosol. Tyrosine transaminase (EC 2.6.1.1, 2.6.1.5, 2.6.1.57, 2.6.1.9), encoded by k141_129_6 or k141_148_85 or k141_166_31 or k141_36_121 or k141_48_94 or k141_51_45 or k141_89_113 or k141_89_38 or k141_97_144. Rhea 15093, 15094; KEGG R00734; MetaNetX MNXR105000.
- 3-(4-Hydroxyphenyl)pyruvate + L-Glutamate -> 2-Oxoglutarate + L-Tyrosine in the cytosol. Tyrosine transaminase  irreversible (EC 2.6.1.1, 2.6.1.5, 2.6.1.57, 2.6.1.9), encoded by k141_148_85 or k141_51_45. Rhea 15093, 15094; KEGG R00734; MetaNetX MNXR105000.
- Chorismate -> Prephenate in the cytosol. Chorismate mutase (EC 5.4.99.5), encoded by k141_14_22 or k141_14_23. Rhea 13897, 13898; KEGG R01715; MetaNetX MNXR96708.
- NAD+ + Prephenate -> 3-(4-Hydroxyphenyl)pyruvate + CO2 + NADH in the cytosol. Prephenate dehydrogenase (EC 1.3.1.12), encoded by k141_14_22. Rhea 13869, 13870; KEGG R01728; MetaNetX MNXR103121.
- H+ + Prephenate -> CO2 + H2O + Phenylpyruvate in the cytosol. Prephenate dehydratase (EC 4.2.1.51, 4.2.1.91), encoded by k141_14_23. Rhea 21648, 21649; KEGG R01373; MetaNetX MNXR126086.
- NAD+ + Quinate -> 3-Dehydroquinate + H+ + NADH in the cytosol. Quinate dehydrogenase (EC 1.1.1.24, 1.1.1.282), encoded by k141_48_24. Rhea 22364, 22365; KEGG R01872; MetaNetX MNXR103398.
- NADP+ + Quinate -> 3-Dehydroquinate + H+ + NADPH in the cytosol. Quinate dehydrogenase (NADP), encoded by k141_48_24.
- H2O + Phosphotyrosine -> Phosphate + L-Tyrosine in the periplasm. Phospho-L-tyrosine phosphatase (periplasmic), encoded by k141_148_83. Rhea 30863, 30864; MetaNetX MNXR104998.